GCA_042849935.1 (dienerlab/2026_strain_course): type IV lipoteichoic acid biosynthesis (S. pneumoniae)
Organism: an organism or community that the file does not name
3 reactions and 1 gene.

reaction | equation | compartment | EC | gene rule | PMID
rxn00751_c0: ATP:choline phosphotransferase | ATP + Choline -> H+ + ADP + Phosphocholine | cytosol | 2.7.1.32 | BAABZL010000001_1_628 | -
rxn01380_c0: CTP:choline-phosphate cytidylyltransferase | CTP + Phosphocholine <-> PPi + CDPcholine | cytosol | 2.7.7.15 | BAABZL010000001_1_628 | -
rxn01885_c0: CTP:choline-phosphate cytidylyltransferase | CTP + 2-Trimethylaminoethylphosphonate <-> PPi + CMP-2-trimethylaminoethylphosphonate | cytosol | 2.7.7.15 | BAABZL010000001_1_628 | -